One subsystem of KBase model GCF_000092825.1, a genome-scale metabolic model of Segniliparus rotundus DSM 44985: 18 reactions and 11 genes.
The model file names no subsystems; reactions are grouped by the subsystem or pathway that their identifiers have in BiGG, VMH, KEGG or MetaCyc, so a group may be only a fragment of its pathway.

1. (S)-3-Hydroxyhexadecanoyl-CoA:NAD+ oxidoreductase, EC 1.1.1.211, 1.1.1.35
   NAD + (S)-3-Hydroxyhexadecanoyl-CoA <-> NADH + H+ + 3-Oxopalmitoyl-CoA  (cytosol)
   Genes: SROT_RS09550 and SROT_RS12685 and SROT_RS12620

2. myristoyl-CoA:acetylCoA C-myristoyltransferase, EC 2.3.1.155, 2.3.1.16
   Acetyl-CoA + Myristoyl-CoA <-> CoA + 3-Oxopalmitoyl-CoA  (cytosol)
   Genes: SROT_RS12690 or (SROT_RS02925 and SROT_RS10820 and SROT_RS02400)

3. Hexanoyl-CoA:acetyl-CoA C-acyltransferase, EC 2.3.1.16
   Acetyl-CoA + Hexanoyl-CoA <-> CoA + 3-Oxooctanoyl-CoA  (cytosol)
   Genes: SROT_RS12690 or (SROT_RS02925 and SROT_RS10820 and SROT_RS02400)

4. (S)-Hydroxyoctanoyl-CoA:NAD+ oxidoreductase, EC 1.1.1.211, 1.1.1.35
   NAD + (S)-Hydroxyoctanoyl-CoA <-> NADH + H+ + 3-Oxooctanoyl-CoA  (cytosol)
   Genes: SROT_RS09550 and SROT_RS12685 and SROT_RS12620

5. (S)-Hydroxydecanoyl-CoA hydro-lyase, EC 4.2.1.17, 4.2.1.74
   (S)-Hydroxydecanoyl-CoA <-> H2O + (2E)-Decenoyl-CoA  (cytosol)
   Genes: SROT_RS09625 and SROT_RS06875 and SROT_RS10390 and SROT_RS14170

6. (S)-3-Hydroxydodecanoyl-CoA hydro-lyase, EC 4.2.1.17, 4.2.1.74
   (S)-3-Hydroxydodecanoyl-CoA <-> H2O + (2E)-Dodecenoyl-CoA  (cytosol)
   Genes: SROT_RS09625 and SROT_RS06875 and SROT_RS10390 and SROT_RS14170

7. (S)-3-Hydroxytetradecanoyl-CoA:NAD+ oxidoreductase, EC 1.1.1.211, 1.1.1.35
   NAD + (S)-3-Hydroxytetradecanoyl-CoA <-> NADH + H+ + 3-Oxotetradecanoyl-CoA  (cytosol)
   Genes: SROT_RS09550 and SROT_RS12685 and SROT_RS12620

8. Lauroyl-CoA:acetyl-CoA C-acyltransferase, EC 2.3.1.16
   Acetyl-CoA + Lauroyl-CoA <-> CoA + 3-Oxotetradecanoyl-CoA  (cytosol)
   Genes: SROT_RS12690 or (SROT_RS02925 and SROT_RS10820 and SROT_RS02400)

9. (S)-3-Hydroxyhexadecanoyl-CoA hydro-lyase, EC 4.2.1.17, 4.2.1.74
   (S)-3-Hydroxyhexadecanoyl-CoA <-> H2O + (2E)-Hexadecenoyl-CoA  (cytosol)
   Genes: SROT_RS09625 and SROT_RS06875 and SROT_RS14170 and SROT_RS10390

10. (S)-Hydroxydecanoyl-CoA:NAD+ oxidoreductase, EC 1.1.1.211, 1.1.1.35
   NAD + (S)-Hydroxydecanoyl-CoA <-> NADH + H+ + 3-Oxodecanoyl-CoA  (cytosol)
   Genes: SROT_RS09550 and SROT_RS12685 and SROT_RS12620

11. Octanoyl-CoA:acetyl-CoA C-acyltransferase, EC 2.3.1.16
   Acetyl-CoA + Octanoyl-CoA <-> CoA + 3-Oxodecanoyl-CoA  (cytosol)
   Genes: SROT_RS12690 or (SROT_RS02925 and SROT_RS10820 and SROT_RS02400)

12. (S)-Hydroxyoctanoyl-CoA hydro-lyase, EC 4.2.1.17, 4.2.1.74
   (S)-Hydroxyoctanoyl-CoA <-> H2O + (2E)-Octenoyl-CoA  (cytosol)
   Genes: SROT_RS09625 and SROT_RS06875 and SROT_RS14170 and SROT_RS10390

13. Decanoyl-CoA:acetyl-CoA C-acyltransferase, EC 2.3.1.16
   Acetyl-CoA + Decanoyl-CoA <-> CoA + 3-Oxododecanoyl-CoA  (cytosol)
   Genes: SROT_RS12690 or (SROT_RS02925 and SROT_RS10820 and SROT_RS02400)

14. (S)-3-Hydroxydodecanoyl-CoA:NAD+ oxidoreductase, EC 1.1.1.211, 1.1.1.35
   NAD + (S)-3-Hydroxydodecanoyl-CoA <-> NADH + H+ + 3-Oxododecanoyl-CoA  (cytosol)
   Genes: SROT_RS09550 and SROT_RS12685 and SROT_RS12620

15. (S)-Hydroxyhexanoyl-CoA:NAD+ oxidoreductase, EC 1.1.1.211, 1.1.1.35
   NAD + (S)-Hydroxyhexanoyl-CoA <-> NADH + H+ + 3-Oxohexanoyl-CoA  (cytosol)
   Genes: SROT_RS09550 and SROT_RS12685 and SROT_RS12620

16. butanoyl-CoA:acetyl-CoA C-butanoyltransferase, EC 2.3.1.16, 2.3.1.9
   Acetyl-CoA + Butyryl-CoA <-> CoA + 3-Oxohexanoyl-CoA  (cytosol)
   Genes: SROT_RS12690 or (SROT_RS02925 and SROT_RS10820 and SROT_RS02400) or (SROT_RS02925 and SROT_RS10820)

17. (S)-3-Hydroxytetradecanoyl-CoA hydro-lyase, EC 4.2.1.17, 4.2.1.74
   (S)-3-Hydroxytetradecanoyl-CoA <-> H2O + (2E)-Tetradecenoyl-CoA  (cytosol)
   Genes: SROT_RS09625 and SROT_RS06875 and SROT_RS14170 and SROT_RS10390

18. (S)-Hydroxyhexanoyl-CoA hydro-lyase, EC 4.2.1.-, 4.2.1.17, 4.2.1.74
   (S)-Hydroxyhexanoyl-CoA -> H2O + (2E)-Hexenoyl-CoA  (cytosol)

Subsystem: Fatty acid elongation